AGORA 1.03 Plesiomonas shigelloides 302-73: Pentose phosphate pathway
Organism: Plesiomonas shigelloides 302-73
21 reactions and 19 genes.

1. Deoxyribokinase, EC 2.7.1.15
   ATP + 2-deoxy-D-ribose => 2-deoxy-D-ribose 5-phosphate(2-) + ADP + proton  (cytosol)
   Genes: g.31988.CDS.1500 or g.31988.CDS.1440

2. 2-Deoxy-D-ribose-5-phosphate acetaldehyde-lyase
   2-deoxy-D-ribose 5-phosphate(2-) <=> acetaldehyde + Glyceraldehyde 3-phosphate  (cytosol)
   Genes: g.31988.CDS.145

3. 2-dehydro-3-deoxy-D-gluconate-6-phosphate
   2-Dehydro-3-deoxy-D-gluconate 6-phosphate <=> Glyceraldehyde 3-phosphate + pyruvate  (cytosol)
   Genes: 1315976.3.peg.195

4. Transaldolase, EC 2.2.1.2
   Glyceraldehyde 3-phosphate + Sedoheptulose 7-phosphate <=> D-Erythrose 4-phosphate + D-Fructose 6-phosphate  (cytosol)
   Genes: 1315976.3.peg.2919

5. Sedoheptulose 1,7-bisphosphate D-glyceraldehyde-3-phosphate-lyase, EC 4.1.2, 4.1.2.13
   Sedoheptulose 1,7-bisphosphate <=> Dihydroxyacetone phosphate + D-Erythrose 4-phosphate  (cytosol)
   Genes: g.31988.CDS.2240

6. Transketolase, EC 2.2.1.1
   D-Erythrose 4-phosphate + D-xylulose 5-phosphate(2-) <=> D-Fructose 6-phosphate + Glyceraldehyde 3-phosphate  (cytosol)
   Genes: 1315976.3.peg.2681

7. Transketolase, EC 2.2.1.1
   alpha-D-Ribose 5-phosphate + D-xylulose 5-phosphate(2-) <=> Glyceraldehyde 3-phosphate + Sedoheptulose 7-phosphate  (cytosol)
   Genes: 1315976.3.peg.2681

8. ATPSedoheptulose 7-phosphate 1-phosphotransferase, EC 2.7.1, 2.7.1.11
   ATP + Sedoheptulose 7-phosphate => ADP + proton + Sedoheptulose 1,7-bisphosphate  (cytosol)
   Genes: g.31988.CDS.2993

9. 2-Deoxy-D-Ribose 1-Phosphate 1, 5-Phosphomutase Ec:5.4.2.7
   2-Deoxy-D-ribose 1-phosphate <=> 2-deoxy-D-ribose 5-phosphate(2-)  (cytosol)
   Genes: g.31988.CDS.338

10. beta-D-Glucose-6-phosphateNADP+ 1-oxoreductase, EC 1.1.1.363, 1.1.1.49
   beta-D-glucose 6-phosphate + Nicotinamide adenine dinucleotide phosphate <=> 6-phospho-D-glucono-1,5-lactone + proton + Nicotinamide adenine dinucleotide phosphate - reduced  (cytosol)
   Genes: 1315976.3.peg.2474

11. Glucose 6-Phosphate Dehydrogenase, EC 1.1.1.363, 1.1.1.49
   D-Glucose 6-phosphate + Nicotinamide adenine dinucleotide phosphate <=> 6-phospho-D-glucono-1,5-lactone + proton + Nicotinamide adenine dinucleotide phosphate - reduced  (cytosol)
   Genes: 1315976.3.peg.2474

12. 6-Phosphogluconolactonase, EC 3.1.1.31
   6-phospho-D-glucono-1,5-lactone + Water => 6-Phospho-D-gluconate + proton  (cytosol)
   Genes: 1315976.3.peg.2473

13. 6-phosphogluconate dehydratase, EC 4.2.1.12
   6-Phospho-D-gluconate => 2-Dehydro-3-deoxy-D-gluconate 6-phosphate + Water  (cytosol)
   Genes: 1315976.3.peg.194

14. Phosphogluconate Dehydrogenase, EC 1.1.1.351, 1.1.1.44
   6-Phospho-D-gluconate + Nicotinamide adenine dinucleotide phosphate => carbon dioxide + Nicotinamide adenine dinucleotide phosphate - reduced + D-ribulose 5-phosphate(2-)  (cytosol)
   Genes: 1315976.3.peg.2292

15. Ribulose 5-Phosphate 3-Epimerase, EC 5.1.3.1
   D-ribulose 5-phosphate(2-) <=> D-xylulose 5-phosphate(2-)  (cytosol)
   Genes: g.31988.CDS.1217 or g.31988.CDS.1700

16. Ribose-5-Phosphate Isomerase, EC 5.3.1.6
   alpha-D-Ribose 5-phosphate <=> D-ribulose 5-phosphate(2-)  (cytosol)
   Genes: 1315976.3.peg.2674

17. phosphogluconate dehydrogenase, NAD-dependent
   6-Phospho-D-gluconate + Nicotinamide adenine dinucleotide => carbon dioxide + Nicotinamide adenine dinucleotide - reduced + D-ribulose 5-phosphate(2-)  (cytosol)
   Genes: g.31988.CDS.2539

18. gluconokinase, EC 2.7.1.12
   ATP + D-gluconate => 6-Phospho-D-gluconate + ADP + proton  (cytosol)
   Genes: g.31988.CDS.589 or g.31988.CDS.589

19. Phosphopentomutase, EC 5.4.2, 5.4.2.2, 5.4.2.7
   alpha-D-Ribose 1-phosphate <=> alpha-D-Ribose 5-phosphate  (cytosol)
   Genes: g.31988.CDS.338

20. Phosphoribosylpyrophosphate Synthetase, EC 2.7.6.1
   ATP + alpha-D-Ribose 5-phosphate <=> AMP + proton + 5-Phospho-alpha-D-ribose 1-diphosphate  (cytosol)
   Genes: g.31988.CDS.635

21. Ribokinase, EC 2.7.1.15
   ATP + D-ribose => ADP + proton + alpha-D-Ribose 5-phosphate  (cytosol)
   Genes: g.31988.CDS.1500 or g.31988.CDS.1440